One subsystem of PlantCoreMetabolism v1.3.0 (lisa-schoenherr/BHAC_C3_C4_model), a genome-scale metabolic model of an organism or community that the file does not name: 3 reactions.

reaction | equation | compartment | EC | gene rule | PMID
ACETYL-COA-CARBOXYLTRANSFER-RXN:Acetyl-CoA carboxylase | H2CO3 + ACETYL-COA + ATP → 0.9 H+ + MALONYL-COA + Pi + ADP | plastid | 6.4.1.2 | - | -
MALONYL-COA-ACP-TRANSACYL-RXN:[Acyl-carrier protein] S-malonyltransferase | MALONYL-COA + ACP → CO-A + MALONYL_ACP | plastid | 2.3.1.39 | - | -
2.3.1.180-RXN:Beta-ketoacyl-acyl-carrier-protein synthase III | MALONYL_ACP + H+ + ACETYL-COA → Acetoacetyl_ACPs + CARBON-DIOXIDE + CO-A | plastid | 2.3.1.180 | - | -

Subsystem: fattyacidbiosynthesisinitiationI